Pathway: One carbon pool by folate - Enterobacter hormaechei subsp. hoffmannii ECNIH3
KEGG pathway ecla00670
Organism: Enterobacter hormaechei subsp. hoffmannii ECNIH3 (Prokaryotes > Bacteria > Enterobacteria > Enterobacter)
Derived from the reference map by orthology, which does not show that the pathway is active here.
Class: Metabolism > Metabolism of cofactors and vitamins

Betaine biosynthesis, choline => betaine (module M00555, complete in this genome):
1) Choline => Betaine aldehyde. Choline + Acceptor <=> Betaine aldehyde + Reduced acceptor (R01025, EC 1.1.99.1). Catalysed by choline dehydrogenase: ECNIH3_05710.
2) Betaine aldehyde => Betaine. Betaine aldehyde + NAD+ + H2O <=> Betaine + NADH + 2 H+ (R02565, EC 1.2.1.8). Catalysed by betaine-aldehyde dehydrogenase: ECNIH3_05715. Alternatively: Betaine aldehyde + NADP+ + H2O <=> Betaine + NADPH + 2 H+ (R02566, EC 1.2.1.8). Catalysed by betaine-aldehyde dehydrogenase: ECNIH3_05715.

Cysteine biosynthesis, homocysteine + serine => cysteine (module M00338, complete in this genome):
1) L-Serine + L-Homocysteine => L-Cystathionine. L-Serine + L-Homocysteine <=> L-Cystathionine + H2O (R01290, EC 4.2.1.22). Catalysed by cystathionine beta-synthase: ECNIH3_09125.
2) L-Cystathionine => L-Cysteine. L-Cystathionine + H2O <=> L-Cysteine + Ammonia + 2-Oxobutanoate (R01001, EC 4.4.1.1). Catalysed by cystathionine gamma-lyase: ECNIH3_09120.

C1-unit interconversion, prokaryotes (module M00140, partly present):
1) Tetrahydrofolate <=> 5,10-Methylenetetrahydrofolate. 5,10-Methylenetetrahydrofolate + Glycine + H2O <=> Tetrahydrofolate + L-Serine (R00945, EC 2.1.2.1). Catalysed by glycine hydroxymethyltransferase: ECNIH3_15995.
2) 5,10-Methylenetetrahydrofolate <=> 5,10-Methenyltetrahydrofolate. 5,10-Methylenetetrahydrofolate + NADP+ <=> 5,10-Methenyltetrahydrofolate + NADPH (R01220, EC 1.5.1.5). Catalysed by methylenetetrahydrofolate dehydrogenase (NADP+) / methenyltetrahydrofolate cyclohydrolase: ECNIH3_05405.
3) 5,10-Methenyltetrahydrofolate <=> 10-Formyltetrahydrofolate. 5,10-Methenyltetrahydrofolate + H2O <=> 10-Formyltetrahydrofolate + H+ (R01655, EC 3.5.4.9). Catalysed by methylenetetrahydrofolate dehydrogenase (NADP+) / methenyltetrahydrofolate cyclohydrolase: ECNIH3_05405.
4) 10-Formyltetrahydrofolate <=> Tetrahydrofolate. Reaction R00943. No gene is listed for this step.

Further reactions:
* L-Methionine => S-Adenosyl-L-methionine. Orthophosphate + Diphosphate + S-Adenosyl-L-methionine <=> ATP + L-Methionine + H2O (R00177, EC 2.5.1.6). Catalysed by S-adenosylmethionine synthetase: ECNIH3_18025.
* 5-Methyltetrahydrofolate <=> Tetrahydrofolate. 5-Methyltetrahydrofolate + L-Homocysteine <=> Tetrahydrofolate + L-Methionine (R00946, EC 2.1.1.13). Catalysed by 5-methyltetrahydrofolate--homocysteine methyltransferase: metH (ECNIH3_01555).
* Tetrahydrofolate <=> 5,10-Methylenetetrahydrofolate. [Protein]-S8-aminomethyldihydrolipoyllysine + Tetrahydrofolate <=> Dihydrolipoylprotein + 5,10-Methylenetetrahydrofolate + Ammonia (R04125, EC 2.1.2.10). Catalysed by glycine cleavage system T protein (aminomethyltransferase): gcvT (ECNIH3_17825).
* 5,10-Methylenetetrahydrofolate <=> Dihydrofolate. dUMP + 5,10-Methylenetetrahydrofolate <=> Dihydrofolate + dTMP (R02101, EC 2.1.1.45). Catalysed by thymidylate synthase: ECNIH3_17320.
* Dihydrofolate <=> Tetrahydrofolate. Tetrahydrofolate + NAD+ <=> Dihydrofolate + NADH + H+ (R00936, EC 1.5.1.3). Catalysed by dihydrofolate reductase: folA (ECNIH3_03465); dihydromonapterin reductase / dihydrofolate reductase: ECNIH3_09585; dihydrofolate reductase (trimethoprim resistance protein): ECNIH3_24070.
* Dihydrofolate <=> Tetrahydrofolate. Tetrahydrofolate + NADP+ <=> Dihydrofolate + NADPH + H+ (R00939, EC 1.5.1.3). Catalysed by dihydrofolate reductase: folA; dihydromonapterin reductase / dihydrofolate reductase: ECNIH3_09585; dihydrofolate reductase (trimethoprim resistance protein): ECNIH3_24070.
* 5,10-Methylenetetrahydrofolate => 5-Methyltetrahydrofolate. 5-Methyltetrahydrofolate + NAD+ <=> 5,10-Methylenetetrahydrofolate + NADH + H+ (R07168, EC 1.5.1.54). Catalysed by methylenetetrahydrofolate reductase (NADH): metF (ECNIH3_21505).
* 5,10-Methenyltetrahydrofolate => Folinic acid. Folinic acid <=> 5,10-Methenyltetrahydrofolate + H2O (R02300, EC 2.1.2.10). Catalysed by glycine cleavage system T protein (aminomethyltransferase): gcvT.
* Folinic acid => 5,10-Methenyltetrahydrofolate. ATP + Folinic acid + H+ <=> ADP + Orthophosphate + 5,10-Methenyltetrahydrofolate (R02301, EC 6.3.3.2). Catalysed by 5-formyltetrahydrofolate cyclo-ligase: ECNIH3_17855.
* 5,10-Methenyltetrahydrofolate => Tetrahydrofolate. 5'-Phosphoribosylglycinamide + 5,10-Methenyltetrahydrofolate + H2O <=> 5'-Phosphoribosyl-N-formylglycinamide + Tetrahydrofolate (R04326, EC 2.1.2.2). Catalysed by phosphoribosylglycinamide formyltransferase 1: purN (ECNIH3_15715).
* 10-Formyltetrahydrofolate => Tetrahydrofolate. 10-Formyltetrahydrofolate + H2O <=> Formate + Tetrahydrofolate (R00944, EC 3.5.1.10). Catalysed by formyltetrahydrofolate deformylase: ECNIH3_12005.
* 10-Formyltetrahydrofolate <=> Tetrahydrofolate. 10-Formyltetrahydrofolate + 5'-Phosphoribosylglycinamide <=> Tetrahydrofolate + 5'-Phosphoribosyl-N-formylglycinamide (R04325, EC 2.1.2.2). Catalysed by phosphoribosylglycinamide formyltransferase 1: purN.
* 10-Formyltetrahydrofolate <=> Tetrahydrofolate. 10-Formyltetrahydrofolate + 1-(5'-Phosphoribosyl)-5-amino-4-imidazolecarboxamide <=> Tetrahydrofolate + 1-(5'-Phosphoribosyl)-5-formamido-4-imidazolecarboxamide (R04560, EC 2.1.2.3). Catalysed by phosphoribosylaminoimidazolecarboxamide formyltransferase / IMP cyclohydrolase: purH (ECNIH3_01510).
* L-Homocysteine => L-Methionine. S-Methyl-L-methionine + L-Homocysteine <=> 2 L-Methionine (R11063, EC 2.1.1.10). Catalysed by homocysteine S-methyltransferase: ECNIH3_04615.
* Folate => Tetrahydrofolate. Tetrahydrofolate + 2 NAD+ <=> Folate + 2 NADH + 2 H+ (R00937, EC 1.5.1.3). Catalysed by dihydrofolate reductase: folA; dihydrofolate reductase (trimethoprim resistance protein): ECNIH3_24070.
* Folate => Tetrahydrofolate. Tetrahydrofolate + 2 NADP+ <=> Folate + 2 NADPH + 2 H+ (R00940, EC 1.5.1.3). Catalysed by dihydrofolate reductase: folA; dihydrofolate reductase (trimethoprim resistance protein): ECNIH3_24070.
* Folate <=> Dihydrofolate. Dihydrofolate + NAD+ <=> Folate + NADH + H+ (R02235, EC 1.5.1.3). Catalysed by dihydrofolate reductase: folA; dihydrofolate reductase (trimethoprim resistance protein): ECNIH3_24070.
* Folate <=> Dihydrofolate. Dihydrofolate + NADP+ <=> Folate + NADPH + H+ (R02236, EC 1.5.1.3). Catalysed by dihydrofolate reductase: folA; dihydrofolate reductase (trimethoprim resistance protein): ECNIH3_24070.

Other genes on the map:
* ECNIH3_17815: glycine dehydrogenase [K00281; EC 1.4.4.2]
* ECNIH3_03795: dihydrolipoamide dehydrogenase [K00382; EC 1.8.1.4]
* ECNIH3_17820: glycine cleavage system protein H [K02437]

Modules complete in this genome:
* Tetrahydrofolate biosynthesis, GTP => THF (M00126)
* Cysteine biosynthesis, homocysteine + serine => cysteine (M00338)
* Betaine biosynthesis, choline => betaine (M00555)
* Glycine cleavage system (M00621)
